One subsystem of Path2Models BMID000000142504, a genome-scale metabolic model of Enterococcus faecalis str. Symbioflor 1: 3 reactions and 1 gene.
The model assigns no subsystems; reactions are grouped by the KEGG pathway of their KEGG reaction, so a group may be only a fragment of its pathway. Arrows are two-way because the pipeline did not curate directions.

1. ATP:FMN adenylyltransferase, EC 2.7.7.2
   H(+) + ATP + flavin mononucleotide ⇌ diphosphate(3-) + FAD  (intracellular)
   Genes: EFS1_1113

2. ATP:riboflavin 5'-phosphotransferase, EC 2.7.1.26
   H(+) + flavin mononucleotide + ADP ⇌ riboflavin + ATP  (intracellular)
   Genes: EFS1_1113

3. CTP:riboflavin 5'-phosphotransferase, EC 2.7.1.161
   H(+) + CDP + flavin mononucleotide ⇌ riboflavin + CTP(3-)  (intracellular)
   Genes: EFS1_1113

Subsystem: Riboflavin metabolism